AGORA2 Escherichia coli O157 H str 493 89: Fructose and mannose metabolism
Organism: Escherichia coli O157 H str 493 89
18 reactions and 21 genes.

- D-Fructose 1-phosphate <=> Dihydroxyacetone phosphate + D-Glyceraldehyde in the cytosol. D-Fructose 1-Phosphate D-Glyceraldehyde-3-Phosphate-Lyase (EC 4.1.2.13), encoded by KEQ_RS0107570.
- L-Fuculose 1-phosphate <=> Dihydroxyacetone phosphate + (S)-lactaldehyde in the cytosol. L-fuculose 1-phosphate aldolase (EC 4.1.2.17), encoded by KEQ_RS0123645.
- L-fucose <=> L-fuculose in the cytosol. L-fucose isomerase (EC 5.3.1.25), encoded by KEQ_RS0123655.
- ATP + L-fuculose => ADP + L-Fuculose 1-phosphate + H+ in the cytosol. L-fuculokinase (EC 2.7.1.51), encoded by KEQ_RS0123660.
- ATP + D-Mannose => ADP + H+ + D-Mannose 6-phosphate in the cytosol. Hexokinase (D-Mannose:ATP) (EC 2.7.1.1, 2.7.1.7), no gene assigned.
- D-Mannose 6-phosphate <=> D-Fructose 6-phosphate in the cytosol. Mannose-6-Phosphate Isomerase (EC 5.3.1.8), encoded by KEQ_RS0118850 or KEQ_RS0118735 or KEQ_RS0116620.
- D-Mannitol 1-phosphate + NAD+ <=> D-Fructose 6-phosphate + H+ + NADH in the cytosol. mannitol-1-phosphate 5-dehydrogenase (EC 1.1.1.17), encoded by KEQ_RS0120200.
- NAD+ + D-Sorbitol 6-phosphate <=> D-Fructose 6-phosphate + H+ + NADH in the cytosol. sorbitol-6-phosphate dehydrogenase (EC 1.1.1.140), encoded by KEQ_RS0123145 or KEQ_RS0125750.
- D-Mannose 1-phosphate <=> D-Mannose 6-phosphate in the cytosol. Phosphomannomutase (EC 5.4.2.8), encoded by KEQ_RS0118765 or KEQ_RS0118860.
- GDP + H+ + D-Mannose 1-phosphate => GDP-alpha-D-mannose(2-) + phosphate in the cytosol. Mannose-1-Phosphate Guanylyltransferase (GDP) (EC 2.7.7.22), encoded by KEQ_RS0118850 or KEQ_RS0118735.
- GDP-alpha-D-mannose(2-) => GDP-4-dehydro-6-deoxy-alpha-D-mannose(2-) + H2O in the cytosol. GDP-D-Mannose Dehydratase (EC 4.2.1.47), encoded by KEQ_RS0118715 or KEQ_RS0118835.
- GDP-4-dehydro-6-deoxy-alpha-D-mannose(2-) + H+ + NADPH => GDP-L-fucose(2-) + NADP+ in the cytosol. GDP-L-Fucose Synthase (EC 1.1.1.271), encoded by KEQ_RS0118720 or KEQ_RS0118840.
- H2O + mannotriose (beta-1,4) <=> D-Galactose + Melibiose in the cytosol. Alpha-galactosidase (EC 3.2.1.22), encoded by KEQ_RS0102085.
- L-Rhamnose <=> L-Rhamnulose in the cytosol. L-rhamnose isomerase (EC 5.3.1.14), encoded by KEQ_RS0124935.
- ATP + L-Rhamnulose => ADP + H+ + L-Rhamnulose 1-phosphate in the cytosol. rhamnulokinase (EC 2.7.1.5), encoded by KEQ_RS0124940.
- NADPH + L-Sorbose 1-phosphate <=> NADP+ + D-Sorbitol 6-phosphate in the cytosol. L-sorbose 1-phosphate reductase (EC 1.1.1.-), encoded by KEQ_RS0125725.
- D-glucose <=> D-Fructose in the cytosol. xylose isomerase (EC 5.3.1.5), encoded by KEQ_RS0101625.
- ATP + D-Fructose => ADP + D-Fructose 6-phosphate + H+ in the cytosol. Hexokinase (D-Fructose:ATP) (EC 2.7.1.1, 2.7.1.4), no gene assigned.